One subsystem of KBase model GCF_000300135.1, a genome-scale metabolic model of Leuconostoc carnosum JB16: 3 reactions and 3 genes.
The model file names no subsystems; reactions are grouped by the subsystem or pathway that their identifiers have in BiGG, VMH, KEGG or MetaCyc, so a group may be only a fragment of its pathway.

1. 2-phenylacetamide amidohydrolase, EC 3.5.1.4
   H2O + H+ + 2-Phenylacetamide ⇌ NH3 + PACT  (cytosol)
   Genes: C270_RS00125
   KEGG R02540

2. acetaldehyde:NAD+ oxidoreductase (CoA-acetylating), EC 1.2.1.10
   NAD + CoA + Acetaldehyde ⇌ NADH + Acetyl-CoA + H+  (cytosol)
   Genes: C270_RS00315
   KEGG R00228

3. L-Phenylalanine:2-oxoglutarate aminotransferase, EC 2.6.1.1, 2.6.1.5, 2.6.1.57
   2-Oxoglutarate + L-Phenylalanine ⇌ L-Glutamate + Phenylpyruvate  (cytosol)
   Genes: C270_RS02525
   KEGG R00694

Genes: C270_RS00125, C270_RS00315, C270_RS02525

Subsystem: Phenylalanine metabolism